KBase model GCF_000819565.1: Lysine biosynthesis
Organism: Celeribacter indicus
9 reactions and 7 genes.
The model file names no subsystems; reactions are grouped by the subsystem or pathway that their identifiers have in BiGG, VMH, KEGG or MetaCyc, so a group may be only a fragment of its pathway.

reaction | equation | compartment | EC | gene rule | PMID
L-2-Aminoadipate:2-oxoglutarate aminotransferase | 2-Oxoglutarate + L-2-Aminoadipate <-> L-Glutamate + 2-Oxoadipate | cytosol | 2.6.1.39 | P73_RS03995 | -
rxn03012 | L-2-Amino-6-oxopimelate -> H2O + H+ + tetrahydrodipicolinate | cytosol | 3.5.99.- | - | -
Succinyl-CoA:2,3,4,5-tetrahydropyridine-2,6-dicarboxylate N-succinyltransferase | CoA + N-Succinyl-L-2-amino-6-oxopimelate -> H2O + Succinyl-CoA + tetrahydrodipicolinate | cytosol | 2.3.1.117 | P73_RS00215 | -
N-Succinyl-LL-2,6-diaminoheptanedioate amidohydrolase | H2O + N-Succinyl-L-2,6-diaminopimelate <-> Succinate + LL-2,6-Diaminopimelate | cytosol | 3.5.1.18 | P73_RS00255 | -
LL-2,6-Diaminoheptanedioate 2-epimerase | LL-2,6-Diaminopimelate <-> meso-2,6-Diaminopimelate | cytosol | 5.1.1.7 | P73_RS01605 | -
UDP-N-acetylmuramoyl-L-alanyl-D-glutamate:(L)-meso-2,6-diaminoheptanedioate gamma-ligase (ADP-forming) | ATP + meso-2,6-Diaminopimelate + UDP-N-acetylmuramoyl-L-alanyl-D-glutamate -> ADP + Phosphate + H+ + UDP-N-acetylmuramoyl-L-alanyl-D-gamma-glutamyl-meso-2-6-diaminopimelate | cytosol | 6.3.2.13 | P73_RS16175 | -
UDP-N-acetylmuramoyl-L-alanyl-D-glutamyl-meso-2,6-diaminoheptanedioate:D-alanyl-D-alanine ligase(ADP-forming) | ATP + Ala-Ala + UDP-N-acetylmuramoyl-L-alanyl-D-gamma-glutamyl-meso-2-6-diaminopimelate -> ADP + Phosphate + H+ + UDP-N-acetylmuramoyl-L-alanyl-D-glutamyl-6-carboxy-L-lysyl-D-alanyl- D-alanine | cytosol | 6.3.2.10, 6.3.2.15 | P73_RS20875 | -
meso-2,6-diaminoheptanedioate carboxy-lyase (L-lysine-forming) | H+ + meso-2,6-Diaminopimelate -> CO2 + L-Lysine | cytosol | 4.1.1.20 | P73_RS21425 | -
2,3,4,5-Tetrahydrodipicolinate:NADP+ oxidoreductase | NADPH + H+ + Dihydrodipicolinate -> NADP + tetrahydrodipicolinate | cytosol | 1.3.1.26 | - | -